One subsystem of AGORA2 Escherichia coli PA3, a genome-scale metabolic model of Escherichia coli PA3, version 2.01: 13 reactions and 13 genes.

1. N-Acetylneuraminate lyase, EC 4.1.3.3
   N-acetylneuraminate => N-acetyl-D-mannosamine + Pyruvate  (cytosol)
   Genes: ECPA3_RS06055

2. N-Acetyl-D-Mannosamine Kinase, EC 2.7.1.60
   N-acetyl-D-mannosamine + ATP => N-acetyl-D-mannosamine 6-phosphate(2-) + ADP + H+  (cytosol)
   Genes: ECPA3_RS06070

3. N-acetylmannosamine 6-phosphate epimerase, EC 5.1.3.9
   N-acetyl-D-mannosamine 6-phosphate(2-) <=> N-acetyl-D-glucosamine 6-phosphate(2-)  (cytosol)
   Genes: ECPA3_RS06065

4. N-Acetylglucosamine-6-Phosphate Deacetylase, EC 3.5.1.25
   N-acetyl-D-glucosamine 6-phosphate(2-) + H2O => Acetate + D-Glucosamine 6-phosphate  (cytosol)
   Genes: ECPA3_RS21060

5. Glucosamine-6-Phosphate Deaminase, EC 3.5.99.6
   D-Glucosamine 6-phosphate + H2O => D-Fructose 6-phosphate + Ammonium  (cytosol)
   Genes: ECPA3_RS21055

6. Glutamine-Fructose-6-Phosphate Transaminase, EC 2.6.1.16
   D-Fructose 6-phosphate + L-glutamine => D-Glucosamine 6-phosphate + L-glutamate  (cytosol)
   Genes: 1005488.3.4578.peg

7. UDP-N-acetyl-D-glucosamine 2-epimerase (Hydrolysis), EC 3.2.1.183, 5.1.3.14, 5.1.3.7
   H2O + UDP-N-acetyl-alpha-D-glucosamine(2-) <=> N-acetyl-D-mannosamine + H+ + UDP  (cytosol)
   Genes: ECPA3_RS03170

8. UDP-N-Acetylglucosamine Diphosphorylase, EC 2.7.7.23
   N-Acetyl-D-glucosamine 1-phosphate + H+ + UTP => Diphosphate + UDP-N-acetyl-alpha-D-glucosamine(2-)  (cytosol)
   Genes: 1005488.3.4579_5_4.peg

9. UDP-N-acetylglucosamine 2-epimerase, EC 5.1.3.14
   UDP-N-acetyl-alpha-D-glucosamine(2-) <=> UDP-N-acetyl-D-mannosamine  (cytosol)
   Genes: ECPA3_RS03170

10. UDP-N-acetyl-D-mannosamine oxidoreductase, EC 1.1.1.336
   H2O + 2 NAD+ + UDP-N-acetyl-D-mannosamine => 3 H+ + 2 NADH + UDP-N-acetyl-D-mannosaminouronate  (cytosol)
   Genes: ECPA3_RS03165

11. UDP-N-Acetylglucosamine 4-Epimerase, EC 5.1.3.7
   UDP-N-acetyl-alpha-D-glucosamine(2-) <=> UDP-N-acetyl-D-galactosamine(2-)  (cytosol)
   Genes: ECPA3_RS20655 or (ECPA3_RS12770 or ECPA3_RS20655)

12. UDP-N-acetylglucosamine acyltransferase, EC 2.3.1.129
   (R)-3-Hydroxytetradecanoyl-[acyl-carrier protein] + UDP-N-acetyl-alpha-D-glucosamine(2-) <=> acyl carrier protein + UDP-3-O-(3-hydroxytetradecanoyl)-N-acetylglucosamine  (cytosol)
   Genes: ECPA3_RS23610

13. UDP-N-acetylglucosamine 1-carboxyvinyltransferase (EC 2.5.1.7)
   Phosphoenolpyruvate + UDP-N-acetyl-alpha-D-glucosamine(2-) <=> phosphate + UDP-N-acetyl-3-O-(1-carboxyvinyl)-D-glucosamine  (cytosol)
   Genes: ECPA3_RS06200

Genes: ECPA3_RS06055, ECPA3_RS21060, ECPA3_RS06065, ECPA3_RS06070, ECPA3_RS21055, 1005488.3.4578.peg, ECPA3_RS03165, ECPA3_RS03170, ECPA3_RS20655, ECPA3_RS12770, ECPA3_RS23610, ECPA3_RS06200, 1005488.3.4579_5_4.peg

Subsystem: Aminosugar metabolism